Pantothenate and CoA biosynthesis in Latilactobacillus sakei
Subsystem of Lactobacillus sakei strain J18 (Tjmoutinho/Lactobacillus), a genome-scale metabolic model of Latilactobacillus sakei. It holds 11 reactions and 7 genes.
The model file names no subsystems; reactions are grouped by the subsystem or pathway that their identifiers have in BiGG, VMH, KEGG or MetaCyc, so a group may be only a fragment of its pathway.

reaction | equation | compartment | EC | gene rule | PMID
CoA:apo-[acyl-carrier-protein] pantetheinephosphotransferase | CoA + apo-ACP ⇌ Adenosine 3-5-bisphosphate + ACP | cytosol | 2.7.8.-, 2.7.8.7 | 1599__SBML_DOTaSBML_DOT__peg_._1034 | -
ATP:pantothenate 4'-phosphotransferase | ATP + PAN ⇌ ADP + H+ + 4-phosphopantothenate | cytosol | 2.7.1.33 | 1599__SBML_DOTaSBML_DOT__peg_._129 or 1599__SBML_DOTaSBML_DOT__peg_._129 | -
(R)-4'-Phosphopantothenate:L-cysteine ligase | CTP + L-Cysteine + 4-phosphopantothenate → PPi + CMP + 2 H+ + (R)-4'-Phosphopantothenoyl-L-cysteine | cytosol | 6.3.2.5 | 1599__SBML_DOTaSBML_DOT__peg_._494 | -
ATP:pantothenate 4'-phosphotransferase | ATP + N-Pantothenoylcysteine ⇌ ADP + H+ + (R)-4'-Phosphopantothenoyl-L-cysteine | cytosol | 2.7.1.33 | 1599__SBML_DOTaSBML_DOT__peg_._129 | -
N-[(R)-4'-Phosphopantothenoyl]-L-cysteine carboxy-lyase | H+ + (R)-4'-Phosphopantothenoyl-L-cysteine → CO2 + Phosphopantetheine | cytosol | 4.1.1.36 | 1599__SBML_DOTaSBML_DOT__peg_._494 and 1599__SBML_DOTaSBML_DOT__peg_._494 | -
ATP:pantetheine-4'-phosphate adenylyltransferase | ATP + Phosphopantetheine ⇌ PPi + Dephospho-CoA | cytosol | 2.7.7.3 | 1599__SBML_DOTaSBML_DOT__peg_._893 | -
ATP:dephospho-CoA 3'-phosphotransferase | ATP + Dephospho-CoA → ADP + CoA + H+ | cytosol | 2.7.1.24 | 1599__SBML_DOTaSBML_DOT__peg_._1211 | -
ATP:pantothenate 4'-phosphotransferase | ATP + Pantetheine ⇌ ADP + H+ + Phosphopantetheine | cytosol | 2.7.1.33, 2.7.1.34 | 1599__SBML_DOTaSBML_DOT__peg_._129 | -
(R)-4'-Phosphopantothenate:L-cysteine ligase | ATP + L-Cysteine + 4-phosphopantothenate → PPi + AMP + 2 H+ + (R)-4'-Phosphopantothenoyl-L-cysteine | cytosol | 6.3.2.5, 6.3.2.51 | 1599__SBML_DOTaSBML_DOT__peg_._494 | -
(R)-Pantoate:NADP+ 2-oxidoreductase | NADP + Pantoate ⇌ NADPH + H+ + 2-Dehydropantoate | cytosol | 1.1.1.169 | 1599__SBML_DOTaSBML_DOT__peg_._40 or 1599__SBML_DOTaSBML_DOT__peg_._40 | -
5,10-Methylenetetrahydrofolate:3-methyl-2-oxobutanoate hydroxymethyltransferase | H2O + 3-Methyl-2-oxobutanoate + 5-10-Methylenetetrahydrofolate ⇌ Tetrahydrofolate + 2-Dehydropantoate | cytosol | 2.1.2.11 | 1599__SBML_DOTaSBML_DOT__peg_._471 | -